metacyc:6-hydroxymethyl-dihydropterin diphosphate biosynthesis I in Escherichia coli K-12
Subsystem of Escherichia coli str. K-12 substr. MG1655 merged with RP_model_1_1 (brsynth/rptools), a genome-scale metabolic model of Escherichia coli K-12. It holds 5 reactions and 5 genes.
The model file names no subsystems; reactions are grouped by the subsystem or pathway that their identifiers have in BiGG, VMH, KEGG or MetaCyc, so a group may be only a fragment of its pathway.

1. R35832EE3, EC 3.5.4.16
   H2O + GTP -> H(+) + formate + 7,8-dihydroneopterin 3'-triphosphate  (cytoplasm)
   Genes: GCH1_ECOLI
   Rhea 17473, 17474; KEGG R00424; MetaNetX MNXR100453

2. R2E73F0DF, EC 3.6.1.67
   H2O + 7,8-dihydroneopterin 3'-triphosphate -> H(+) + diphosphate + 7,8-dihydroneopterin 3'-phosphate  (cytoplasm)
   Genes: MUTT_ECOLI or NUDB_ECOLI
   Rhea 25302, 25303; KEGG R04638; MetaNetX MNXR97680

3. R886517A4, EC 3.6.1.-
   7,8-dihydroneopterin 3'-phosphate + H2O -> 7,8-dihydroneopterin + phosphate  (cytoplasm)
   Rhea 25306, 25307; KEGG R04621; MetaNetX MNXR126238

4. R74A44969, EC 4.1.2.25
   7,8-dihydroneopterin -> glycolaldehyde + 6-hydroxymethyl-7,8-dihydropterin  (cytoplasm)
   Genes: FOLB_ECOLI
   Rhea 10540, 10541; KEGG R03504; MetaNetX MNXR125603

5. RC147CBC4, EC 2.7.6.3
   ATP + 6-hydroxymethyl-7,8-dihydropterin -> H(+) + (7,8-dihydropterin-6-yl)methyl diphosphate + AMP  (cytoplasm)
   Genes: HPPK_ECOLI
   Rhea 11412, 11413; KEGG R03503; MetaNetX MNXR100694